Cardiolipin Biosynthesis CL(15:0/15:0/24:0/i-24:0) (SMP0204487)

Organism: Homo sapiens
Category: Metabolic

Summary
Cardiolipin (CL) is an important component of the inner mitochondrial membrane where it constitutes about 20% of the total lipid composition. It is essential for the optimal function of numerous enzymes that are involved in mitochondrial energy metabolism (Wikipedia). Cardiolipin biosynthesis occurs mainly in the mitochondria, but there also exists an alternative synthesis route for CDP-diacylglycerol that takes place in the endoplasmic reticulum. This second route may supplement this pathway. All membrane-localized enzymes are coloured dark green in the image. First, dihydroxyacetone phosphate (or glycerone phosphate) from glycolysis is used by the cytosolic enzyme glycerol-3-phosphate dehydrogenase [NAD(+)] to synthesize sn-glycerol 3-phosphate. Second, the mitochondrial outer membrane enzyme glycerol-3-phosphate acyltransferase esterifies an acyl-group to the sn-1 position of sn-glycerol 3-phosphate to form 1-acyl-sn-glycerol 3-phosphate (lysophosphatidic acid or LPA). Third, the enzyme 1-acyl-sn-glycerol-3-phosphate acyltransferase converts LPA into phosphatidic acid (PA or 1,2-diacyl-sn-glycerol 3-phosphate) by esterifying an acyl-group to the sn-2 position of the glycerol backbone. PA is then transferred to the inner mitochondrial membrane to continue cardiolipin synthesis. Fourth, magnesium-dependent phosphatidate cytidylyltransferase catalyzes the conversion of PA into CDP-diacylglycerol. Fifth, CDP-diacylglycerol--glycerol-3-phosphate 3-phosphatidyltransferase synthesizes phosphatidylglycerophosphate (PGP). Sixth, phosphatidylglycerophosphatase and protein-tyrosine phosphatase dephosphorylates PGP to form phosphatidylglycerol (PG). Last, cardiolipin synthase catalyzes the synthesis of cardiolipin by transferring a phosphatidyl group from a second CDP-diacylglycerol to PG. It requires a divalent metal cation cofactor.

References
PMID 16678169, PMID 21173190, PMID 22409430, PMID 16460752, PMID 24549054, PMID 7772607, PMID 14702039, PMID 17974005